RA12 (SystemsBioinformatics/pub-data): Arginine and proline metabolism
Organism: Pseudomonas putida KT2440
44 reactions and 38 genes.

1. L-glutamate gamma-semialdehyde:NAD+ oxidoreductase, EC 1.2.1.88
   H2O + NAD+ + L-Glutamate 5-semialdehyde <-> NADH + L-Glutamate + H+  (system)
   Genes: PP_4947
   Note: Included by getKEGGModelFromOrganism (without HMMs)

2. ATP:L-glutamate 5-phosphotransferase, EC 2.7.2.11
   ATP + L-Glutamate <-> ADP + L-Glutamyl 5-phosphate  (system)
   Genes: PP_0691
   Note: Included by getKEGGModelFromOrganism (without HMMs)

3. L-glutamate-5-semialdehyde:NADP+ 5-oxidoreductase (phosphorylating), EC 1.2.1.41
   NADP+ + Orthophosphate + L-Glutamate 5-semialdehyde <-> NADPH + H+ + L-Glutamyl 5-phosphate  (system)
   Genes: PP_4811
   Note: Included by getKEGGModelFromOrganism (without HMMs)

4. N-succinyl-L-glutamate amidohydrolase, EC 3.5.1.96
   H2O + N-Succinyl-L-glutamate <-> L-Glutamate + Succinate  (system)
   Genes: PP_4475
   Note: Included by getKEGGModelFromOrganism (without HMMs)

5. (S)-1-pyrroline-5-carboxylate:NAD+ oxidoreductase, EC 1.2.1.88
   2 H2O + NAD+ + (S)-1-Pyrroline-5-carboxylate <-> NADH + L-Glutamate + H+  (system)
   Genes: PP_4947
   Note: Included by getKEGGModelFromOrganism (without HMMs)

6. (S)-1-pyrroline-5-carboxylate:NADP+ oxidoreductase, EC 1.2.1.88
   2 H2O + NADP+ + (S)-1-Pyrroline-5-carboxylate <-> NADPH + L-Glutamate + H+  (system)
   Genes: PP_4947
   Note: Included by getKEGGModelFromOrganism (without HMMs)

7. N2-succinyl-L-ornithine:2-oxoglutarate 5-aminotransferase, EC 2.6.1.81
   2-Oxoglutarate + N2-Succinyl-L-ornithine <-> L-Glutamate + N-Succinyl-L-glutamate 5-semialdehyde  (system)
   Genes: PP_4481
   Note: Included by getKEGGModelFromOrganism (without HMMs)

8. N-succinyl-L-glutamate 5-semialdehyde:NAD+ oxidoreductase, EC 1.2.1.71
   H2O + NAD+ + N-Succinyl-L-glutamate 5-semialdehyde <-> NADH + H+ + N-Succinyl-L-glutamate  (system)
   Genes: PP_4478
   Note: Included by getKEGGModelFromOrganism (without HMMs)

9. L-arginine carboxy-lyase (agmatine-forming), EC 4.1.1.19
   L-Arginine <-> CO2 + Agmatine  (system)
   Genes: PP_4140 or PP_0567
   Note: Included by getKEGGModelFromOrganism (without HMMs)

10. Agmatine amidinohydrolase, EC 3.5.3.11
   H2O + Agmatine <-> Urea + Putrescine  (system)
   Genes: PP_2196
   Note: Included by getKEGGModelFromOrganism (without HMMs)

11. Creatine amidinohydrolase, EC 3.5.3.3
   H2O + Creatine <-> Urea + Sarcosine  (system)
   Genes: PP_3667
   Note: Included by getKEGGModelFromOrganism (without HMMs)

12. 4-Guanidinobutanoate amidinohydrolase, EC 3.5.3.7
   H2O + 4-Guanidinobutanoate <-> Urea + 4-Aminobutanoate  (system)
   Genes: PP_4523
   Note: Included by getKEGGModelFromOrganism (without HMMs)

13. 4-Aminobutyraldehyde:NAD+ oxidoreductase, EC 1.2.1.3
   H2O + NADP+ + 4-Aminobutyraldehyde <-> NADPH + H+ + 4-Aminobutanoate  (system)
   Genes: PP_5258
   Note: Included by getKEGGModelFromOrganism (without HMMs)

14. 4-aminobutanal:NAD+ 1-oxidoreductase;, EC 1.2.1.3, 1.2.1.19, 1.2.1.-
   H2O + NAD+ + 4-Aminobutyraldehyde <-> NADH + H+ + 4-Aminobutanoate  (system)
   Genes: PP_5258 or PP_1481 or PP_2801 or PP_5278
   Note: Included by getKEGGModelFromOrganism (without HMMs)

15. L-ornithine carboxy-lyase (putrescine-forming), EC 4.1.1.17
   L-Ornithine <-> CO2 + Putrescine  (system)
   Genes: PP_0864
   Note: Included by getKEGGModelFromOrganism (without HMMs)

16. putrescine:pyruvate aminotransferase, EC 2.6.1.113
   Pyruvate + Putrescine <-> L-Alanine + 4-Aminobutyraldehyde  (system)
   Genes: PP_5182
   Note: Included by getKEGGModelFromOrganism (without HMMs)

17. L-arginine:pyruvate aminotransferase, EC 2.6.1.84
   Pyruvate + L-Arginine <-> L-Alanine + 5-Guanidino-2-oxopentanoate  (system)
   Genes: PP_3721
   Note: Included by getKEGGModelFromOrganism (without HMMs)

18. 2-oxo-5-Guanidinopentanoate carboxy-lyase, EC 4.1.1.75
   5-Guanidino-2-oxopentanoate <-> CO2 + 4-Guanidinobutanal  (system)
   Genes: PP_3723
   Note: Included by getKEGGModelFromOrganism (without HMMs)

19. 4-Guanidinobutanal:NAD+ 1-oxidoreductase, EC 1.2.1.54
   H2O + NAD+ + 4-Guanidinobutanal <-> NADH + H+ + 4-Guanidinobutanoate  (system)
   Genes: PP_5278
   Note: Included by getKEGGModelFromOrganism (without HMMs)

20. Agmatine iminohydrolase, EC 3.5.3.12
   H2O + Agmatine <-> Ammonia + N-Carbamoylputrescine  (system)
   Genes: PP_0266
   Note: Included by getKEGGModelFromOrganism (without HMMs)

21. L-ornithine ammonia-lyase (cyclizing; L-proline-forming), EC 4.3.1.12
   L-Ornithine <-> Ammonia + L-Proline  (system)
   Genes: PP_3190 or PP_3533 or PP_4431
   Note: Included by getKEGGModelFromOrganism (without HMMs)

22. L-Proline:NAD+ 5-oxidoreductase, EC 1.5.1.2
   NAD+ + L-Proline <-> NADH + H+ + (S)-1-Pyrroline-5-carboxylate  (system)
   Genes: PP_5095
   Note: Included by getKEGGModelFromOrganism (without HMMs)

23. L-Proline:NADP+ 5-oxidoreductase, EC 1.5.1.2
   NADP+ + L-Proline <-> NADPH + H+ + (S)-1-Pyrroline-5-carboxylate  (system)
   Genes: PP_5095
   Note: Included by getKEGGModelFromOrganism (without HMMs)

24. L-proline:quinone oxidoreductase, EC 1.5.5.2
   L-Proline + Quinone <-> (S)-1-Pyrroline-5-carboxylate + Hydroquinone (C15603)  (system)
   Genes: PP_4947
   Note: Included by getKEGGModelFromOrganism (without HMMs)

25. succinyl-CoA:L-arginine N2-succinyltransferase, EC 2.3.1.109
   L-Arginine + Succinyl-CoA <-> CoA + N2-Succinyl-L-arginine  (system)
   Genes: PP_4479 or PP_4480
   Note: Included by getKEGGModelFromOrganism (without HMMs)

26. N2-succinyl-L-arginine iminohydrolase (decarboxylating), EC 3.5.3.23
   2 H2O + N2-Succinyl-L-arginine <-> CO2 + 2 Ammonia + N2-Succinyl-L-ornithine  (system)
   Genes: PP_4477
   Note: Included by getKEGGModelFromOrganism (without HMMs)

27. Creatinine iminohydrolase, EC 3.5.4.21
   H2O + Creatinine <-> Ammonia + N-Methylhydantoin  (system)
   Genes: PP_3189
   Note: Included by getKEGGModelFromOrganism (without HMMs)

28. N-Methylimidazolidine-2,4-dione amidohydrolase (ATP-hydrolysing), EC 3.5.2.14
   2 H2O + ATP + N-Methylhydantoin <-> ADP + Orthophosphate + N-Carbamoylsarcosine  (system)
   Genes: PP_3515 or PP_3514
   Note: Included by getKEGGModelFromOrganism (without HMMs)

29. 4-Guanidinobutanamide amidohydrolase, EC 3.5.1.4
   H2O + 4-Guanidinobutanamide -> Ammonia + 4-Guanidinobutanoate  (system)
   Genes: PP_2932
   Note: Included by getKEGGModelFromOrganism (without HMMs)

30. trans-4-Hydroxy-L-proline:NAD+ 5-oxidoreductase, EC 1.5.1.2
   NAD+ + Hydroxyproline <-> NADH + H+ + L-1-Pyrroline-3-hydroxy-5-carboxylate  (system)
   Genes: PP_5095
   Note: Included by getKEGGModelFromOrganism (without HMMs)

31. trans-4-Hydroxy-L-proline:NADP+ 5-oxidoreductase, EC 1.5.1.2
   NADP+ + Hydroxyproline <-> NADPH + H+ + L-1-Pyrroline-3-hydroxy-5-carboxylate  (system)
   Genes: PP_5095
   Note: Included by getKEGGModelFromOrganism (without HMMs)

32. L-1-pyrroline-3-hydroxy-5-carboxylate:NAD+ oxidoreductase, EC 1.2.1.88
   2 H2O + NAD+ + L-1-Pyrroline-3-hydroxy-5-carboxylate <-> NADH + H+ + L-erythro-4-Hydroxyglutamate  (system)
   Genes: PP_4947
   Note: Included by getKEGGModelFromOrganism (without HMMs)

33. L-1-pyrroline-3-hydroxy-5-carboxylate:NADP+ oxidoreductase, EC 1.2.1.88
   2 H2O + NADP+ + L-1-Pyrroline-3-hydroxy-5-carboxylate <-> NADPH + H+ + L-erythro-4-Hydroxyglutamate  (system)
   Genes: PP_4947
   Note: Included by getKEGGModelFromOrganism (without HMMs)

34. trans-4-Hydroxy-L-proline 2-epimerase, EC 5.1.1.8
   Hydroxyproline -> cis-4-Hydroxy-D-proline  (system)
   Genes: PP_1258
   Note: Included by getKEGGModelFromOrganism (without HMMs)

35. cis-4-hydroxy-D-proline:acceptor oxidoreductase, EC 1.5.99.-
   Acceptor + cis-4-Hydroxy-D-proline -> Reduced acceptor + 1-Pyrroline-4-hydroxy-2-carboxylate  (system)
   Genes: PP_1255
   Note: Included by getKEGGModelFromOrganism (without HMMs)

36. 1-pyrroline-4-hydroxy-2-carboxylate aminohydrolase (decyclizing), EC 3.5.4.22
   H2O + 1-Pyrroline-4-hydroxy-2-carboxylate -> Ammonia + 2,5-Dioxopentanoate  (system)
   Genes: PP_1257
   Note: Included by getKEGGModelFromOrganism (without HMMs)

37. N-Acetylputrescine:oxygen oxidoreductase(deaminating)(flavin-containing), EC 1.4.3.4
   H2O + Oxygen + N-Acetylputrescine <-> Ammonia + Hydrogen peroxide + N4-Acetylaminobutanal  (system)
   Genes: PP_4983
   Note: Included by getKEGGModelFromOrganism (without HMMs)

38. N4-Acetylaminobutanal:NAD+ oxidoreductase, EC 1.2.1.3
   H2O + NAD+ + N4-Acetylaminobutanal <-> NADH + H+ + 4-Acetamidobutanoate  (system)
   Genes: PP_5258
   Note: Included by getKEGGModelFromOrganism (without HMMs)

39. L-erythro-4-Hydroxyglutamate:NAD+ oxidoreductase, EC 1.2.1.88
   H2O + NAD+ + L-4-Hydroxyglutamate semialdehyde -> NADH + H+ + L-erythro-4-Hydroxyglutamate  (system)
   Genes: PP_4947
   Note: Included by getKEGGModelFromOrganism (without HMMs)

40. rxn05124, EC 1.4.3.-
   H2O + Oxygen + gamma-L-Glutamylputrescine <-> Ammonia + Hydrogen peroxide + gamma-Glutamyl-gamma-aminobutyraldehyde  (system)
   Genes: PP_2448
   Note: Included by getKEGGModelFromOrganism (without HMMs)

41. 4-(gamma-L-glutamylamino)butanal:NAD+ oxidoreductase, EC 1.2.1.99
   H2O + NAD+ + gamma-Glutamyl-gamma-aminobutyraldehyde <-> NADH + H+ + 4-(L-gamma-Glutamylamino)butanoate  (system)
   Genes: PP_2589
   Note: Included by getKEGGModelFromOrganism (without HMMs)

42. 4-(gamma-L-glutamylamino)butanal:NADP+ oxidoreductase, EC 1.2.1.99
   H2O + NADP+ + gamma-Glutamyl-gamma-aminobutyraldehyde <-> NADPH + H+ + 4-(L-gamma-Glutamylamino)butanoate  (system)
   Genes: PP_2589
   Note: Included by getKEGGModelFromOrganism (without HMMs)

43. carboxyspermidine carboxy-lyase (spermidine-forming), EC 4.1.1.96
   Carboxyspermidine <-> CO2 + Spermidine  (system)
   Genes: PP_2929
   Note: Included by getKEGGModelFromOrganism (without HMMs)

44. carboxynorspermidine carboxy-lyase (norspermidine-forming), EC 4.1.1.96
   Carboxynorspermidine -> CO2 + Norspermidine  (system)
   Genes: PP_2929
   Note: Included by getKEGGModelFromOrganism (without HMMs)